One subsystem of D2R18 (sirno/niche_expansion_data), a genome-scale metabolic model of an organism or community that the file does not name: 10 reactions and 11 genes.
The model file names no subsystems; reactions are grouped by the subsystem or pathway that their identifiers have in BiGG, VMH, KEGG or MetaCyc, so a group may be only a fragment of its pathway.

1. Acetate kinase, EC 2.7.2.15
   Acetate + ATP <=> Acetyl phosphate + ADP  (cytosol)
   Genes: SEED_fig_6666666_289147_peg_286

2. Phosphotransacetylase, EC 2.3.1.8
   Acetyl-CoA + Phosphate <=> Acetyl phosphate + CoA  (cytosol)
   Genes: SEED_fig_6666666_289147_peg_285

3. Acetyl-CoA synthetase, EC 6.2.1.1
   Acetate + ATP + CoA => Acetyl-CoA + AMP + Diphosphate  (cytosol)
   Genes: SEED_fig_6666666_289147_peg_3130

4. Lactate racemase, EC 5.1.2.1
   L-Lactate <=> D-Lactate  (cytosol)

5. D-Lactaldehyde NAD+ oxidoreductase (glutathione-formylating)
   Reduced glutathione + D-Lactaldehyde + NAD+ <=> H+ + (R)-S-Lactoylglutathione + NADH  (cytosol)
   Genes: SEED_fig_6666666_289147_peg_3593

6. Sodium transport out via ABC system, EC 3.6.3.15, 3.6.3.7
   ATP [cytosol] + H2O [cytosol] + Sodium [cytosol] => ADP [cytosol] + H+ [cytosol] + Phosphate [cytosol] + Sodium [extracellular space]
   Genes: SEED_fig_6666666_289147_peg_3042

7. Oxaloacetate decarboxylase, EC 4.1.1.3
   H+ + Oxaloacetate => CO2 + Pyruvate  (cytosol)
   Genes: SEED_fig_6666666_289147_peg_2443

8. Pyruvate flavodoxin oxidoreductase, EC 1.2.7.-, 1.2.7.1
   CoA + H+ + Pyruvate + Flavodoxin (oxidized) - obsolete => Acetyl-CoA + CO2 + Flavodoxin (reduced) - obsolete  (cytosol)
   Genes: SEED_fig_6666666_289147_peg_1594 or (SEED_fig_6666666_289147_peg_1594 and SEED_fig_6666666_289147_peg_2902)

9. Alcohol dehydrogenase  reverse rxn  acetaldehyde   ethanol, EC 1.1.1.71
   Acetaldehyde + H+ + NADH => Ethanol + NAD+  (cytosol)
   Genes: SEED_fig_6666666_289147_peg_188 or SEED_fig_6666666_289147_peg_3194 or SEED_fig_6666666_289147_peg_414

10. Alcohol dehydrogenase (ethanol), EC 1.1.1.71
   Ethanol + NAD+ <=> Acetaldehyde + H+ + NADH  (cytosol)
   Genes: SEED_fig_6666666_289147_peg_188 or SEED_fig_6666666_289147_peg_3194 or SEED_fig_6666666_289147_peg_3593

Genes: SEED_fig_6666666_289147_peg_286, SEED_fig_6666666_289147_peg_3130, SEED_fig_6666666_289147_peg_188, SEED_fig_6666666_289147_peg_3194, SEED_fig_6666666_289147_peg_414, SEED_fig_6666666_289147_peg_3593, SEED_fig_6666666_289147_peg_3042, SEED_fig_6666666_289147_peg_2443, SEED_fig_6666666_289147_peg_1594, SEED_fig_6666666_289147_peg_2902, SEED_fig_6666666_289147_peg_285

Subsystem: Pyruvate metabolism